# Carbon metabolism - Bdellovibrio sp. NC01
KEGG pathway bdc01200
Organism: Bdellovibrio sp. NC01 (Prokaryotes > Bacteria > Bdellovibrionota > Bdellovibrio)
Genes are placed on KEGG's reference pathway by orthology. The organism may not use every step.
Class: Pathway map

Carbon metabolism is the most basic aspect of life. This map presents an overall view of central carbon metabolism, where the number of carbons is shown for each compound denoted by a circle, excluding a cofactor (CoA, CoM, THF, or THMPT) that is replaced by an asterisk. The map contains carbon utilization pathways of glycolysis (map00010), pentose phosphate pathway (map00030), and citrate cycle (map00020), and six known carbon fixation pathways (map00710 and map00720) as well as some pathways of methane metabolism (map00680). The six carbon fixation pathways are: (1) reductive pentose phosphate cycle (Calvin cycle) in plants and cyanobacteria that perform oxygenic photosynthesis, (2) reductive citrate cycle in photosynthetic green sulfur bacteria and some chemolithoautotrophs, (3) 3-hydroxypropionate bi-cycle in photosynthetic green nonsulfur bacteria, two variants of 4-hydroxybutyrate pathways in Crenarchaeota called (4) hydroxypropionate-hydroxybutyrate cycle and (5) dicarboxylate-hydroxybutyrate cycle, and (6) reductive acetyl-CoA pathway in methanogenic bacteria.

Glycolysis (Embden-Meyerhof pathway), glucose => pyruvate (module M00001, complete in this genome)
Step 1: alpha-D-Glucose => alpha-D-Glucose 6-phosphate. ATP + alpha-D-Glucose <=> ADP + alpha-D-Glucose 6-phosphate (R01786, EC 2.7.1.2). Catalysed by glucokinase: DOE51_03630.
Step 2: alpha-D-Glucose 6-phosphate <=> D-Fructose 6-phosphate (R13199, EC 5.3.1.9). Catalysed by glucose-6-phosphate isomerase: DOE51_03625.
Step 3: D-Fructose 6-phosphate => D-Fructose 1,6-bisphosphate. ATP + D-Fructose 6-phosphate <=> ADP + D-Fructose 1,6-bisphosphate (R00756, EC 2.7.1.11). Catalysed by 6-phosphofructokinase 1: pfkA (DOE51_16660); 6-phosphofructokinase 2: DOE51_02035.
Step 4: D-Fructose 1,6-bisphosphate <=> Glycerone phosphate + D-Glyceraldehyde 3-phosphate (R01068, EC 4.1.2.13). Catalysed by fructose-bisphosphate aldolase, class I: DOE51_11860.
Step 5: Glycerone phosphate <=> D-Glyceraldehyde 3-phosphate. D-Glyceraldehyde 3-phosphate <=> Glycerone phosphate (R01015, EC 5.3.1.1). Catalysed by triosephosphate isomerase (TIM): DOE51_04975.
Step 6: D-Glyceraldehyde 3-phosphate <=> 3-Phospho-D-glyceroyl phosphate. D-Glyceraldehyde 3-phosphate + Orthophosphate + NAD+ <=> 3-Phospho-D-glyceroyl phosphate + NADH + H+ (R01061, EC 1.2.1.12). Catalysed by glyceraldehyde 3-phosphate dehydrogenase (phosphorylating): gap (DOE51_04965).
Step 7: 3-Phospho-D-glyceroyl phosphate <=> 3-Phospho-D-glycerate. ATP + 3-Phospho-D-glycerate <=> ADP + 3-Phospho-D-glyceroyl phosphate (R01512, EC 2.7.2.3). Catalysed by phosphoglycerate kinase: pgk (DOE51_04970).
Step 8: 3-Phospho-D-glycerate <=> 2-Phospho-D-glycerate. 2-Phospho-D-glycerate <=> 3-Phospho-D-glycerate (R01518, EC 5.4.2.11). Catalysed by 2,3-bisphosphoglycerate-dependent phosphoglycerate mutase: DOE51_13470; 2,3-bisphosphoglycerate-dependent phosphoglycerate mutase: DOE51_07750.
Step 9: 2-Phospho-D-glycerate <=> Phosphoenolpyruvate. 2-Phospho-D-glycerate <=> Phosphoenolpyruvate + H2O (R00658, EC 4.2.1.11). Catalysed by enolase 1/2/3: DOE51_03850.
Step 10: Phosphoenolpyruvate => Pyruvate. ATP + Pyruvate <=> ADP + Phosphoenolpyruvate (R00200, EC 2.7.1.40). Catalysed by pyruvate kinase: pyk (DOE51_09915).

Citrate cycle (TCA cycle, Krebs cycle) (module M00009, complete in this genome)
Step 1: Acetyl-CoA + Oxaloacetate <=> Citrate. Citrate + CoA <=> Acetyl-CoA + H2O + Oxaloacetate (R00351, EC 2.3.3.1, 2.3.3.5). Catalysed by citrate synthase: DOE51_02840; 2-methylcitrate synthase: DOE51_12490.
Step 2: Citrate => Isocitrate. Citrate <=> cis-Aconitate + H2O (R01325, EC 4.2.1.3). Catalysed by aconitate hydratase A / 2-methylisocitrate dehydratase: DOE51_13725, acnA (DOE51_15800). Then: Isocitrate <=> cis-Aconitate + H2O (R01900, EC 4.2.1.3). Catalysed by aconitate hydratase A / 2-methylisocitrate dehydratase: DOE51_13725, acnA. Alternatively: Citrate <=> Isocitrate (R01324, EC 4.2.1.3). Catalysed by aconitate hydratase A / 2-methylisocitrate dehydratase: DOE51_13725, acnA.
Step 3: Isocitrate => 2-Oxoglutarate. Isocitrate + NADP+ <=> Oxalosuccinate + NADPH + H+ (R01899, EC 1.1.1.42). Catalysed by isocitrate dehydrogenase: DOE51_18175. Then: Oxalosuccinate <=> 2-Oxoglutarate + CO2 (R00268, EC 1.1.1.42). Catalysed by isocitrate dehydrogenase: DOE51_18175. Alternatively: Isocitrate + NADP+ <=> 2-Oxoglutarate + CO2 + NADPH + H+ (R00267, EC 1.1.1.42). Catalysed by isocitrate dehydrogenase: DOE51_18175. Alternatively: Isocitrate + NAD+ <=> 2-Oxoglutarate + CO2 + NADH + H+ (R00709, EC 1.1.1.41). Catalysed by isocitrate dehydrogenase (NAD+): DOE51_05765.
Step 4: 2-Oxoglutarate + Enzyme N6-(lipoyl)lysine => [Dihydrolipoyllysine-residue succinyltransferase] S-succinyldihydrolipoyllysine. 2-Oxoglutarate + Thiamin diphosphate <=> 3-Carboxy-1-hydroxypropyl-ThPP + CO2 (R00621, EC 1.2.4.2). Catalysed by 2-oxoglutarate dehydrogenase E1 component: DOE51_13475. Then: 3-Carboxy-1-hydroxypropyl-ThPP + Enzyme N6-(lipoyl)lysine <=> [Dihydrolipoyllysine-residue succinyltransferase] S-succinyldihydrolipoyllysine + Thiamin diphosphate (R03316, EC 1.2.4.2). Catalysed by 2-oxoglutarate dehydrogenase E1 component: DOE51_13475. Alternatively: 2-Oxoglutarate + Enzyme N6-(lipoyl)lysine <=> [Dihydrolipoyllysine-residue succinyltransferase] S-succinyldihydrolipoyllysine + CO2 (R01700, EC 1.2.4.2). Catalysed by 2-oxoglutarate dehydrogenase E1 component: DOE51_13475.
Step 5: [Dihydrolipoyllysine-residue succinyltransferase] S-succinyldihydrolipoyllysine => Succinyl-CoA + Enzyme N6-(dihydrolipoyl)lysine. Succinyl-CoA + Enzyme N6-(dihydrolipoyl)lysine <=> CoA + [Dihydrolipoyllysine-residue succinyltransferase] S-succinyldihydrolipoyllysine (R02570, EC 2.3.1.61). Catalysed by 2-oxoglutarate dehydrogenase E2 component (dihydrolipoamide succinyltransferase): DOE51_13480.
Step 6: Enzyme N6-(dihydrolipoyl)lysine => Enzyme N6-(lipoyl)lysine. Enzyme N6-(dihydrolipoyl)lysine + NAD+ <=> Enzyme N6-(lipoyl)lysine + NADH + H+ (R07618, EC 1.8.1.4). Catalysed by dihydrolipoyl dehydrogenase: lpdA (DOE51_03785), lpdA (DOE51_13505).
Step 7: Succinyl-CoA <=> Succinate. ATP + Succinate + CoA <=> ADP + Orthophosphate + Succinyl-CoA (R00405, EC 6.2.1.5). Catalysed by succinyl-CoA synthetase alpha subunit: DOE51_18710; succinyl-CoA synthetase beta subunit: DOE51_18705.
Step 8: Succinate <=> Fumarate. Quinone + Succinate <=> Hydroquinone + Fumarate (R02164, EC 1.3.5.1). Catalysed by succinate dehydrogenase flavoprotein subunit: DOE51_00110; succinate dehydrogenase iron-sulfur subunit: DOE51_00115; succinate dehydrogenase cytochrome b subunit: DOE51_00105.
Step 9: Fumarate <=> (S)-Malate. (S)-Malate <=> Fumarate + H2O (R01082, EC 4.2.1.2). Catalysed by fumarate hydratase, class I: DOE51_10725; fumarate hydratase, class II: fumC (DOE51_05965).
Step 10: (S)-Malate <=> Oxaloacetate. (S)-Malate + NAD+ <=> Oxaloacetate + NADH + H+ (R00342, EC 1.1.1.37). Catalysed by malate dehydrogenase: mdh (DOE51_18700).

Pentose phosphate pathway, non-oxidative phase, fructose-6P => ribose-5P (module M00007, complete in this genome)
Step 1: D-Fructose 6-phosphate + D-Glyceraldehyde 3-phosphate <=> D-Erythrose 4-phosphate + D-Xylulose 5-phosphate (R01067, EC 2.2.1.1). Catalysed by transketolase: DOE51_17040.
Step 2: D-Erythrose 4-phosphate + D-Fructose 6-phosphate <=> Sedoheptulose 7-phosphate + D-Glyceraldehyde 3-phosphate. Sedoheptulose 7-phosphate + D-Glyceraldehyde 3-phosphate <=> D-Erythrose 4-phosphate + D-Fructose 6-phosphate (R08575, EC 2.2.1.2). Catalysed by transaldolase: fsa (DOE51_00255).
Step 3: Sedoheptulose 7-phosphate + D-Glyceraldehyde 3-phosphate <=> D-Ribose 5-phosphate + D-Xylulose 5-phosphate (R01641, EC 2.2.1.1). Catalysed by transketolase: DOE51_17040.
Step 4: D-Xylulose 5-phosphate <=> D-Ribulose 5-phosphate. D-Ribulose 5-phosphate <=> D-Xylulose 5-phosphate (R01529, EC 5.1.3.1). Catalysed by ribulose-phosphate 3-epimerase: rpe (DOE51_13605).
Step 5: D-Ribulose 5-phosphate <=> D-Ribose 5-phosphate. D-Ribose 5-phosphate <=> D-Ribulose 5-phosphate (R01056, EC 5.3.1.6). Catalysed by ribose 5-phosphate isomerase B: DOE51_09525.

Methylcitrate cycle (module M00982, complete in this genome)
Step 1: Oxaloacetate + Propanoyl-CoA <=> 2-Methylcitrate. 2-Methylcitrate + CoA <=> Propanoyl-CoA + Oxaloacetate + H2O (R00931, EC 2.3.3.5). Catalysed by 2-methylcitrate synthase: DOE51_12490.
Step 2: 2-Methylcitrate => 2-Methyl-trans-aconitate. Reaction R11263. No gene is listed for this step.
Step 3: 2-Methyl-trans-aconitate => (Z)-But-2-ene-1,2,3-tricarboxylate. Reaction R11264. No gene is listed for this step.
* Alternative to steps 2-3: 2-Methylcitrate => (Z)-But-2-ene-1,2,3-tricarboxylate. 2-Methylcitrate <=> (Z)-But-2-ene-1,2,3-tricarboxylate + H2O (R04424, EC 4.2.1.79). Catalysed by 2-methylcitrate dehydratase: DOE51_12465.
Step 4: (Z)-But-2-ene-1,2,3-tricarboxylate <=> (2S,3R)-3-Hydroxybutane-1,2,3-tricarboxylate. (2S,3R)-3-Hydroxybutane-1,2,3-tricarboxylate <=> (Z)-But-2-ene-1,2,3-tricarboxylate + H2O (R04425, EC 4.2.1.99). Catalysed by aconitate hydratase A / 2-methylisocitrate dehydratase: DOE51_13725, acnA.
Step 5: (2S,3R)-3-Hydroxybutane-1,2,3-tricarboxylate <=> Succinate. (2S,3R)-3-Hydroxybutane-1,2,3-tricarboxylate <=> Pyruvate + Succinate (R00409, EC 4.1.3.30). Catalysed by isocitrate/methylisocitrate lyase: DOE51_00435; methylisocitrate lyase: prpB (DOE51_12470).
Step 6: Succinate <=> Fumarate. Reaction R02164 (DOE51_00110, DOE51_00115, DOE51_00105), as in step 8 of module M00009.
Step 7: Fumarate <=> (S)-Malate. Reaction R01082 (DOE51_10725, fumC), as in step 9 of module M00009.
Step 8: (S)-Malate <=> Oxaloacetate. Reaction R00342 (mdh), as in step 10 of module M00009.

Glyoxylate cycle (module M00012, complete in this genome)
Step 1: Acetyl-CoA + Oxaloacetate <=> Citrate. Reaction R00351 (DOE51_02840, DOE51_12490), as in step 1 of module M00009.
Step 2: Citrate => cis-Aconitate. Reaction R01325 (DOE51_13725, acnA), as in step 2 of module M00009.
Step 3: cis-Aconitate => Isocitrate. Reaction R01900 (DOE51_13725, acnA), as in step 2 of module M00009.
Step 4: Isocitrate => Glyoxylate. Isocitrate <=> Succinate + Glyoxylate (R00479, EC 4.1.3.1). Catalysed by isocitrate/methylisocitrate lyase: DOE51_00435.
Step 5: Acetyl-CoA + Glyoxylate <=> (S)-Malate. (S)-Malate + CoA <=> Acetyl-CoA + H2O + Glyoxylate (R00472, EC 2.3.3.9). Catalysed by malate synthase: DOE51_00430.
Step 6: (S)-Malate <=> Oxaloacetate. Reaction R00342 (mdh), as in step 10 of module M00009.

Glycine cleavage system (module M00621, complete in this genome)
Step 1: Glycine + Lipoylprotein <=> [Protein]-S8-aminomethyldihydrolipoyllysine + CO2 (R03425, EC 1.4.4.2). Catalysed by glycine cleavage system P protein (glycine dehydrogenase): gcvP (DOE51_03470).
Step 2: [Protein]-S8-aminomethyldihydrolipoyllysine + Tetrahydrofolate <=> Dihydrolipoylprotein + 5,10-Methylenetetrahydrofolate + Ammonia (R04125, EC 2.1.2.10). Catalysed by glycine cleavage system T protein (aminomethyltransferase): gcvT (DOE51_03435).
Step 3: Dihydrolipoylprotein => Lipoylprotein. Dihydrolipoylprotein + NAD+ <=> Lipoylprotein + NADH + H+ (R03815, EC 1.8.1.4). Catalysed by dihydrolipoyl dehydrogenase: lpdA.
Step 4: From the substrate of step 2: Glycine + Tetrahydrofolate => Ammonia + 5,10-Methylenetetrahydrofolate. Glycine + Tetrahydrofolate + NAD+ <=> 5,10-Methylenetetrahydrofolate + Ammonia + CO2 + NADH + H+ (R01221, EC 1.4.1.27). Catalysed by glycine cleavage system P protein (glycine dehydrogenase): gcvP; dihydrolipoyl dehydrogenase: lpdA; glycine cleavage system T protein (aminomethyltransferase): gcvT; glycine cleavage system H protein: DOE51_01195, gcvH (DOE51_03430).

Cysteine biosynthesis, serine => cysteine (module M00021, complete in this genome)
Step 1: L-Serine => O-Acetyl-L-serine. L-Serine + Acetyl-CoA <=> O-Acetyl-L-serine + CoA (R00586, EC 2.3.1.30). Catalysed by serine O-acetyltransferase: cysE (DOE51_15600).
Step 2: O-Acetyl-L-serine + Hydrogen sulfide => L-Cysteine. O-Acetyl-L-serine + Hydrogen sulfide <=> L-Cysteine + Acetate (R00897, EC 2.5.1.47). Catalysed by cysteine synthase: cysK (DOE51_07970).

CAM (Crassulacean acid metabolism), light (module M00169, complete in this genome)
Step 1: (S)-Malate <=> Pyruvate + CO2. (S)-Malate + NADP+ <=> Pyruvate + CO2 + NADPH + H+ (R00216, EC 1.1.1.40). Catalysed by malate dehydrogenase (oxaloacetate-decarboxylating)(NADP+): DOE51_08715.
Step 2: Pyruvate => Phosphoenolpyruvate. ATP + Pyruvate + Orthophosphate <=> AMP + Phosphoenolpyruvate + Diphosphate (R00206, EC 2.7.9.1). Catalysed by pyruvate, orthophosphate dikinase: DOE51_05370.

Reductive citrate cycle (Arnon-Buchanan cycle) (module M00173, partly present)
Step 1: Acetyl-CoA <=> Pyruvate. Reaction R01196 or R10866. No gene is listed for this step.
Step 2: Pyruvate => Phosphoenolpyruvate. ATP + Pyruvate + H2O <=> AMP + Phosphoenolpyruvate + Orthophosphate (R00199, EC 2.7.9.2). Catalysed by pyruvate, water dikinase: DOE51_02010. Alternatively: Reaction R00206 (DOE51_05370), as in step 2 of module M00169.
Step 3: Phosphoenolpyruvate => Oxaloacetate. Orthophosphate + Oxaloacetate <=> H2O + Phosphoenolpyruvate + CO2 (R00345, EC 4.1.1.31). Catalysed by phosphoenolpyruvate carboxylase: DOE51_00425.
Step 4: Oxaloacetate <=> (S)-Malate. Reaction R00342 (mdh), as in step 10 of module M00009.
Step 5: (S)-Malate <=> Fumarate. Reaction R01082 (DOE51_10725, fumC), as in step 9 of module M00009.
Step 6: Fumarate <=> Succinate. Reaction R02164 (DOE51_00110, DOE51_00115, DOE51_00105), as in step 8 of module M00009.
Step 7: Succinate <=> Succinyl-CoA. Reaction R00405 (DOE51_18710, DOE51_18705), as in step 7 of module M00009.
Step 8: Succinyl-CoA <=> 2-Oxoglutarate. Reaction R01197. No gene is listed for this step.
Step 9: 2-Oxoglutarate <=> Isocitrate. Reaction R00267 (DOE51_18175), as in step 3 of module M00009.
Step 10: Isocitrate => cis-Aconitate. Reaction R01900 (DOE51_13725, acnA), as in step 2 of module M00009.
Step 11: cis-Aconitate => Citrate. Reaction R01325 (DOE51_13725, acnA), as in step 2 of module M00009.
Step 12: Citrate => (3S)-Citryl-CoA. Reaction R01322. No gene is listed for this step.
Step 13: (3S)-Citryl-CoA => Oxaloacetate + Acetyl-CoA. Reaction R00354. No gene is listed for this step.

Further reactions
* Acetyl-CoA => Malonyl-CoA. ATP + Acetyl-CoA + HCO3- <=> ADP + Orthophosphate + Malonyl-CoA (R00742, EC 6.4.1.2). Catalysed by acetyl-CoA carboxylase, biotin carboxylase subunit: accC (DOE51_18925).
* 3-Hydroxypropionyl-CoA => Propenoyl-CoA. 3-Hydroxypropionyl-CoA <=> Propenoyl-CoA + H2O (R03045, EC 4.2.1.17). Catalysed by 3-hydroxyacyl-CoA dehydrogenase / enoyl-CoA hydratase / 3-hydroxybutyryl-CoA epimerase: DOE51_08730.
* Propanoyl-CoA => (S)-Methylmalonyl-CoA. ATP + Propanoyl-CoA + HCO3- <=> ADP + Orthophosphate + (S)-Methylmalonyl-CoA (R01859, EC 6.4.1.3). Catalysed by propionyl-CoA carboxylase beta subunit: DOE51_18920.
* Crotonoyl-CoA <=> (S)-3-Hydroxybutanoyl-CoA. (S)-3-Hydroxybutanoyl-CoA <=> Crotonoyl-CoA + H2O (R03026, EC 4.2.1.150, 4.2.1.17). Catalysed by short-chain-enoyl-CoA hydratase: DOE51_08795; 3-hydroxyacyl-CoA dehydrogenase / enoyl-CoA hydratase / 3-hydroxybutyryl-CoA epimerase: DOE51_08730.
* (S)-3-Hydroxybutanoyl-CoA <=> Acetoacetyl-CoA. (S)-3-Hydroxybutanoyl-CoA + NAD+ <=> Acetoacetyl-CoA + NADH + H+ (R01975, EC 1.1.1.35). Catalysed by 3-hydroxyacyl-CoA dehydrogenase / enoyl-CoA hydratase / 3-hydroxybutyryl-CoA epimerase: DOE51_08730.
* Acetoacetyl-CoA <=> Acetyl-CoA. 2 Acetyl-CoA <=> CoA + Acetoacetyl-CoA (R00238, EC 2.3.1.9). Catalysed by acetyl-CoA C-acetyltransferase: DOE51_03775, DOE51_09885.
* D-Erythrose 4-phosphate + Glycerone phosphate => Sedoheptulose 1,7-bisphosphate. Sedoheptulose 1,7-bisphosphate <=> Glycerone phosphate + D-Erythrose 4-phosphate (R01829, EC 4.1.2.13). Catalysed by fructose-bisphosphate aldolase, class I: DOE51_11860.
* Hydrogen peroxide => Oxygen. 2 Hydrogen peroxide <=> Oxygen + 2 H2O (R00009, EC 1.11.1.6). Catalysed by catalase: DOE51_10510, DOE51_18740.
* Glycine => L-Serine. 5,10-Methylenetetrahydrofolate + Glycine + H2O <=> Tetrahydrofolate + L-Serine (R00945, EC 2.1.2.1). Catalysed by glycine hydroxymethyltransferase: glyA (DOE51_09520).
* (S)-Malate <=> Pyruvate. (S)-Malate + NAD+ <=> Pyruvate + CO2 + NADH + H+ (R00214, EC 1.1.1.38). Catalysed by malate dehydrogenase (oxaloacetate-decarboxylating): DOE51_11570.
* Acetate => Acetyl-CoA. ATP + Acetate + CoA <=> AMP + Diphosphate + Acetyl-CoA (R00235, EC 6.2.1.1). Catalysed by acetyl-CoA synthetase: DOE51_02585, acs (DOE51_05890).
* 10-Formyltetrahydrofolate => 5,10-Methenyltetrahydrofolate. 5,10-Methenyltetrahydrofolate + H2O <=> 10-Formyltetrahydrofolate + H+ (R01655, EC 3.5.4.9). Catalysed by methylenetetrahydrofolate dehydrogenase (NADP+) / methenyltetrahydrofolate cyclohydrolase: DOE51_16265.
* 5,10-Methenyltetrahydrofolate => 5,10-Methylenetetrahydrofolate. 5,10-Methylenetetrahydrofolate + NADP+ <=> 5,10-Methenyltetrahydrofolate + NADPH (R01220, EC 1.5.1.5). Catalysed by methylenetetrahydrofolate dehydrogenase (NADP+) / methenyltetrahydrofolate cyclohydrolase: DOE51_16265.
* 5,10-Methylenetetrahydrofolate => 5-Methyltetrahydrofolate. 5-Methyltetrahydrofolate + NAD+ <=> 5,10-Methylenetetrahydrofolate + NADH + H+ (R07168, EC 1.5.1.54). Catalysed by methylenetetrahydrofolate reductase (NADH): DOE51_07955.
* 3-Oxopropanoate => Acetyl-CoA. 3-Oxopropanoate + CoA + NAD+ <=> Acetyl-CoA + CO2 + NADH + H+ (R00705, EC 1.2.1.18, 1.2.1.27). Catalysed by malonate-semialdehyde dehydrogenase (acetylating) / methylmalonate-semialdehyde dehydrogenase: mmsA (DOE51_11235).
* 3-Oxopropanoate => Acetyl-CoA. 3-Oxopropanoate + CoA + NADP+ <=> Acetyl-CoA + CO2 + NADPH + H+ (R00706, EC 1.2.1.18). Catalysed by malonate-semialdehyde dehydrogenase (acetylating) / methylmalonate-semialdehyde dehydrogenase: mmsA.
* 3-Phospho-D-glycerate => 3-Phosphonooxypyruvate. 3-Phospho-D-glycerate + NAD+ <=> 3-Phosphonooxypyruvate + NADH + H+ (R01513, EC 1.1.1.95). Catalysed by D-3-phosphoglycerate dehydrogenase / 2-oxoglutarate reductase: DOE51_06800, DOE51_14660.
* D-Ribose 5-phosphate <=> 5-Phospho-alpha-D-ribose 1-diphosphate. ATP + D-Ribose 5-phosphate <=> AMP + 5-Phospho-alpha-D-ribose 1-diphosphate (R01049, EC 2.7.6.1). Catalysed by ribose-phosphate pyrophosphokinase: DOE51_13360.
* 2-Oxoglutarate <=> L-Glutamate. L-Glutamate + NADP+ + H2O <=> 2-Oxoglutarate + Ammonia + NADPH + H+ (R00248, EC 1.4.1.3). Catalysed by glutamate dehydrogenase (NAD(P)+): DOE51_03560.
* Pyruvate => Acetyl-CoA. Pyruvate + CoA + NAD+ <=> Acetyl-CoA + CO2 + NADH + H+ (R00209, EC 1.2.1.104). Catalysed by pyruvate dehydrogenase E1 component: DOE51_02100; dihydrolipoyl dehydrogenase: lpdA; pyruvate dehydrogenase E2 component (dihydrolipoyllysine-residue acetyltransferase): DOE51_03790.
* (S)-3-Hydroxybutanoyl-CoA <=> Acetoacetyl-CoA. (S)-3-Hydroxybutanoyl-CoA + NADP+ <=> Acetoacetyl-CoA + NADPH + H+ (R01976, EC 1.1.1.157). Catalysed by 3-hydroxybutyryl-CoA dehydrogenase: DOE51_08790.
* 2-Oxoglutarate => Succinyl-CoA. 2-Oxoglutarate + CoA + NAD+ <=> Succinyl-CoA + CO2 + NADH + H+ (R08549, EC 1.2.1.105). Catalysed by 2-oxoglutarate dehydrogenase E1 component: DOE51_13475; dihydrolipoyl dehydrogenase: lpdA; 2-oxoglutarate dehydrogenase E2 component (dihydrolipoamide succinyltransferase): DOE51_13480.
* alpha-D-Glucose 6-phosphate <=> beta-D-Fructose 6-phosphate (R02740, EC 5.3.1.9). Catalysed by glucose-6-phosphate isomerase: DOE51_03625.
* L-Serine => Ammonia + Pyruvate. L-Serine <=> Pyruvate + Ammonia (R00220, EC 4.3.1.19). Catalysed by threonine dehydratase: DOE51_04995.
* D-Glucono-1,5-lactone => D-Gluconic acid. D-Glucono-1,5-lactone + H2O <=> D-Gluconic acid (R01519, EC 3.1.1.17). Catalysed by gluconolactonase: DOE51_05095.

Modules complete in this genome
* Cysteine biosynthesis, serine => cysteine (M00021)
* Citrate cycle, first carbon oxidation, oxaloacetate => 2-oxoglutarate (M00010)
* Citrate cycle, second carbon oxidation, 2-oxoglutarate => oxaloacetate (M00011)
* Glyoxylate cycle (M00012)
* Glycolysis, core module involving three-carbon compounds (M00002)
* PRPP biosynthesis, ribose-5P => PRPP (M00005)
* Glycolysis (Embden-Meyerhof pathway), glucose => pyruvate (M00001)
* Pentose phosphate pathway, non-oxidative phase, fructose-6P => ribose-5P (M00007)
* Citrate cycle (TCA cycle, Krebs cycle) (M00009)
* Glycine cleavage system (M00621)
* CAM (Crassulacean acid metabolism), dark (M00168)
* Pyruvate oxidation, pyruvate => acetyl-CoA (M00307)
* CAM (Crassulacean acid metabolism), light (M00169)
* Methylcitrate cycle (M00982)
